Cardiolipin Biosynthesis CL(20:2(11Z,14Z)/20:5(5Z,8Z,11Z,14Z,17Z)/16:0/20:4(5Z,8Z,11Z,14Z)) (PW343180)

Organism: Mus musculus
Category: Metabolic
Propagated by homology from PW253310

Reactions among these elements
1. Dihydroxyacetone phosphate + NADH => Glycerol 3-phosphate + NAD; catalysed by Glycerol-3-phosphate dehydrogenase [NAD(+)], cytoplasmic (Gpd1)
2. Eicosadienoyl-CoA + Glycerol 3-phosphate => Coenzyme A + LysoPA(20:2(11Z,14Z)/0:0); catalysed by Glycerol-3-phosphate acyltransferase (Gpam)
3. LysoPA(20:2(11Z,14Z)/0:0) + Eicosapentaenoyl-CoA => Coenzyme A + PA(20:2(11Z,14Z)/20:5(5Z,8Z,11Z,14Z,17Z)); catalysed by 1-Acyl-sn-glycerol-3-phosphate acyltransferase epsilon

Proteins
Glycerol-3-phosphate dehydrogenase [NAD(+)], cytoplasmic (Gpd1, P13707); Glycerol-3-phosphate dehydrogenase [NAD(+)], cytoplasmic (Gpd1, Q5DTS5); 1-Acyl-sn-glycerol-3-phosphate acyltransferase epsilon (Agpat5, Q9D1E8); 1-acyl-sn-glycerol-3-phosphate acyltransferase epsilon (Agpat5, Q8CGN6); Phosphatidate cytidylyltransferase 2 (Cds2, Q99L43); Phosphatidate cytidylyltransferase 2 (Cds2, Q6NSU1); CDP-diacylglycerol--glycerol-3-phosphate 3-phosphatidyltransferase, mitochondrial (Pgs1, Q8BHF7); CDP-diacylglycerol--glycerol-3-phosphate 3-phosphatidyltransferase, mitochondrial (Pgs1, Q8R4R7); Phosphatidylglycerophosphatase and protein-tyrosine phosphatase 1 (Ptpmt1, Q66GT5); Phosphatidylglycerophosphatase and protein-tyrosine phosphatase 1 (Ptpmt1, Q9D622); Glycerol-3-phosphate acyltransferase; Cardiolipin synthase

Genes in the diagram
Gpam, Crls1

Metabolites
CDP-DG(16:0/20:4(5Z,8Z,11Z,14Z)); Coenzyme A; Cytidine monophosphate; Cytidine triphosphate; Dihydroxyacetone phosphate; Eicosadienoyl-CoA; Eicosapentaenoyl-CoA; Glycerol 3-phosphate; Hydrogen Ion; LysoPA(20:2(11Z,14Z)/0:0); NAD; NADH; PA(20:2(11Z,14Z)/20:5(5Z,8Z,11Z,14Z,17Z)); PG(16:0/16:0); Phosphate; Pyrophosphate; Water

Description
Cardiolipin (CL) is an important component of the inner mitochondrial membrane where it constitutes about 20% of the total lipid composition. It is essential for the optimal function of numerous enzymes that are involved in mitochondrial energy metabolism (Wikipedia). Cardiolipin biosynthesis occurs mainly in the mitochondria, but there also exists an alternative synthesis route for CDP-diacylglycerol that takes place in the endoplasmic reticulum. This second route may supplement this pathway. All membrane-localized enzymes are coloured dark green in the image. First, dihydroxyacetone phosphate (or glycerone phosphate) from glycolysis is used by the cytosolic enzyme glycerol-3-phosphate dehydrogenase [NAD(+)] to synthesize sn-glycerol 3-phosphate. Second, the mitochondrial outer membrane enzyme glycerol-3-phosphate acyltransferase esterifies an acyl-group to the sn-1 position of sn-glycerol 3-phosphate to form 1-acyl-sn-glycerol 3-phosphate (lysophosphatidic acid or LPA). Third, the enzyme 1-acyl-sn-glycerol-3-phosphate acyltransferase converts LPA into phosphatidic acid (PA or 1,2-diacyl-sn-glycerol 3-phosphate) by esterifying an acyl-group to the sn-2 position of the glycerol backbone. PA is then transferred to the inner mitochondrial membrane to continue cardiolipin synthesis. Fourth, magnesium-dependent phosphatidate cytidylyltransferase catalyzes the conversion of PA into CDP-diacylglycerol. Fifth, CDP-diacylglycerol--glycerol-3-phosphate 3-phosphatidyltransferase synthesizes phosphatidylglycerophosphate (PGP). Sixth, phosphatidylglycerophosphatase and protein-tyrosine phosphatase dephosphorylates PGP to form phosphatidylglycerol (PG). Last, cardiolipin synthase catalyzes the synthesis of cardiolipin by transferring a phosphatidyl group from a second CDP-diacylglycerol to PG. It requires a divalent metal cation cofactor.